L-glutamate biosynthesis I in an organism or community that the file does not name
Subsystem of ER (cumbof/muODE), a genome-scale metabolic model of an organism or community that the file does not name. It holds 5 reactions and 5 genes.

- H2O + L-Glutamine => NH3 + L-Glutamate in the cytosol. L-Glutamine amidohydrolase (EC 3.5.1.38, 3.5.1.2), encoded by CP001107_1_1277.
- H2O + NADP + L-Glutamate <=> H+ + NH3 + NADPH + 2-Oxoglutarate in the cytosol. L-Glutamate:NADP+ oxidoreductase (deaminating) (EC 1.4.1.3, 1.4.1.4), encoded by ((CP001107_1_1608 or CP001107_1_2018) and CP001107_1_2019) or CP001107_1_2781.
- H2O + L-Asparagine => NH3 + L-Aspartate in the cytosol. L-Asparagine amidohydrolase (EC 3.5.1.38, 3.5.1.2), encoded by CP001107_1_1277.
- L-Aspartate => NH3 + Fumarate in the cytosol. L-Aspartate ammonia-lyase (EC 3.5.1.38, 3.5.1.2), encoded by CP001107_1_1277.
- H2O + D-Glutamine => NH3 + D-Glutamate in the cytosol. D-Glutamine amidohydrolase (EC 3.5.1.38, 3.5.1.2), encoded by CP001107_1_1277.